# Biosynthesis of cofactors - Clostridium ljungdahlii
KEGG pathway clj01240
Organism: Clostridium ljungdahlii (Prokaryotes > Bacteria > Clostridia > Clostridium)
Projected from a reference pathway through KEGG orthologs, so not all of it need apply to this organism.
Class: Pathway map

Cobalamin biosynthesis, anaerobic, uroporphyrinogen III => sirohydrochlorin => cobyrinate a,c-diamide (module M00924, complete in this genome)
1. Uroporphyrinogen III => Precorrin 2. 2 S-Adenosyl-L-methionine + Uroporphyrinogen III <=> 2 S-Adenosyl-L-homocysteine + Precorrin 2 (R03194, EC 2.1.1.107). Catalysed by uroporphyrinogen III methyltransferase / synthase: hemD (CLJU_c31970).
2. Precorrin 2 => Sirohydrochlorin. Precorrin 2 + NAD+ <=> Sirohydrochlorin + NADH + H+ (R03947, EC 1.3.1.76). Catalysed by precorrin-2 dehydrogenase: sirC (CLJU_c31990).
3. Sirohydrochlorin => Cobalt-sirohydrochlorin. Sirohydrochlorin + Cobalt ion <=> Cobalt-sirohydrochlorin + 2 H+ (R05807, EC 4.99.1.3). Catalysed by sirohydrochlorin cobaltochelatase: cbiK (CLJU_c31850).
4. Cobalt-sirohydrochlorin => Cobalt-factor III. Cobalt-sirohydrochlorin + S-Adenosyl-L-methionine <=> Cobalt-factor III + S-Adenosyl-L-homocysteine (R05808, EC 2.1.1.151). Catalysed by precorrin-2/cobalt-factor-2 C20-methyltransferase: cbiL (CLJU_c31890).
5. Cobalt-factor III => Cobalt-precorrin 4. S-Adenosyl-L-methionine + Cobalt-factor III + Reduced acceptor <=> S-Adenosyl-L-homocysteine + Cobalt-precorrin 4 + Acceptor (R11580, EC 2.1.1.272). Catalysed by precorrin-3B C17-methyltransferase / cobalt-factor III methyltransferase: cbiH (CLJU_c31860).
6. Cobalt-precorrin 4 => Cobalt-precorrin 5A. Cobalt-precorrin 4 + S-Adenosyl-L-methionine <=> Cobalt-precorrin 5A + S-Adenosyl-L-homocysteine (R05810, EC 2.1.1.271). Catalysed by precorrin-4/cobalt-precorrin-4 C11-methyltransferase: cbiF (CLJU_c31880).
7. Cobalt-precorrin 5A => Cobalt-precorrin 5B. Cobalt-precorrin 5A + H2O <=> Cobalt-precorrin 5B + Acetaldehyde (R07772, EC 3.7.1.12). Catalysed by cobalt-precorrin 5A hydrolase: cbiG (CLJU_c31870).
8. Cobalt-precorrin 5B => Cobalt-precorrin 6. Cobalt-precorrin 5B + S-Adenosyl-L-methionine <=> Cobalt-precorrin 6 + S-Adenosyl-L-homocysteine (R07773, EC 2.1.1.195). Catalysed by cobalt-precorrin-5B (C1)-methyltransferase: cbiD (CLJU_c31920).
9. Cobalt-precorrin 6 => Cobalt-dihydro-precorrin 6. Cobalt-precorrin 6 + NADH + H+ <=> Cobalt-dihydro-precorrin 6 + NAD+ (R05812, EC 1.3.1.106). Catalysed by precorrin-6A/cobalt-precorrin-6A reductase: cbiJ (CLJU_c31840).
10. Cobalt-dihydro-precorrin 6 => Cobalt-precorrin 7. Cobalt-dihydro-precorrin 6 + S-Adenosyl-L-methionine <=> Cobalt-precorrin 7 + S-Adenosyl-L-homocysteine + CO2 (R07774, EC 2.1.1.196). Catalysed by cobalt-precorrin-6B (C15)-methyltransferase: cbiT (CLJU_c31900).
11. Cobalt-precorrin 7 => Cobalt-precorrin 8. Cobalt-precorrin 7 + S-Adenosyl-L-methionine <=> Cobalt-precorrin 8 + S-Adenosyl-L-homocysteine (R07775, EC 2.1.1.289). Catalysed by cobalt-precorrin-7 (C5)-methyltransferase: cbiE (CLJU_c31910).
12. Cobalt-precorrin 8 <=> Cobyrinate (R05814, EC 5.4.99.60). Catalysed by precorrin-8X/cobalt-precorrin-8 methylmutase: cbiC (CLJU_c31930).
13. Cobyrinate => Cob(II)yrinate a,c diamide. Cobyrinate + 2 L-Glutamine + 2 ATP + 2 H2O <=> Cob(II)yrinate a,c diamide + 2 L-Glutamate + 2 ADP + 2 Orthophosphate (R05815, EC 6.3.5.11). Catalysed by cobyrinic acid a,c-diamide synthase: cbiA (CLJU_c31950).

Cobalamin biosynthesis, cobyrinate a,c-diamide => cobalamin (module M00122, complete in this genome)
1. Cob(II)yrinate a,c diamide => Adenosyl cobyrinate a,c diamide. 2 ATP + 2 Cob(II)yrinate a,c diamide + [Reduced NADPH---hemoprotein reductase] <=> 2 Triphosphate + 2 Adenosyl cobyrinate a,c diamide + [Oxidized NADPH---hemoprotein reductase] (R12184, EC 2.5.1.17). Catalysed by cob(I)alamin adenosyltransferase: cobO (CLJU_c31820).
2. Adenosyl cobyrinate a,c diamide => Adenosyl cobyrinate hexaamide. Adenosyl cobyrinate a,c diamide + 4 L-Glutamine + 4 ATP + 4 H2O <=> Adenosyl cobyrinate hexaamide + 4 L-Glutamate + 4 Orthophosphate + 4 ADP (R05225, EC 6.3.5.10). Catalysed by adenosylcobyric acid synthase: cobQ (CLJU_c32020).
3. Adenosyl cobyrinate hexaamide => Adenosyl cobinamide. ATP + Adenosyl cobyrinate hexaamide + (R)-1-Aminopropan-2-ol <=> ADP + Orthophosphate + Adenosyl cobinamide (R07302, EC 6.3.1.10). Catalysed by adenosylcobinamide-phosphate synthase: cobD2 (CLJU_c32010).
4. Adenosyl cobinamide => Adenosyl cobinamide phosphate. Adenosyl cobinamide + ATP <=> Adenosyl cobinamide phosphate + ADP (R05221, EC 2.7.1.156). Catalysed by adenosylcobinamide kinase / adenosylcobinamide-phosphate guanylyltransferase: cobU (CLJU_c35520). Alternatively: Adenosyl cobinamide + GTP <=> Adenosyl cobinamide phosphate + GDP (R06558, EC 2.7.1.156). Catalysed by adenosylcobinamide kinase / adenosylcobinamide-phosphate guanylyltransferase: cobU.
  Alternative to steps 3-4: Adenosyl cobyrinate hexaamide => Adenosyl cobinamide phosphate. Adenosyl cobyrinate hexaamide + D-1-Aminopropan-2-ol O-phosphate + ATP <=> Adenosyl cobinamide phosphate + ADP + Orthophosphate (R06529, EC 6.3.1.10). Catalysed by adenosylcobinamide-phosphate synthase: cobD2.
5. Adenosyl cobinamide phosphate => Adenosine-GDP-cobinamide. Adenosyl cobinamide phosphate + GTP <=> Adenosine-GDP-cobinamide + Diphosphate (R05222, EC 2.7.7.62). Catalysed by adenosylcobinamide kinase / adenosylcobinamide-phosphate guanylyltransferase: cobU.
6. New starting compound: Dimethylbenzimidazole => N1-(5-Phospho-alpha-D-ribosyl)-5,6-dimethylbenzimidazole. Nicotinate D-ribonucleotide + Dimethylbenzimidazole <=> Nicotinate + N1-(5-Phospho-alpha-D-ribosyl)-5,6-dimethylbenzimidazole + H+ (R04148, EC 2.4.2.21). Catalysed by nicotinate-nucleotide--dimethylbenzimidazole phosphoribosyltransferase: cobT (CLJU_c31940).
7. N1-(5-Phospho-alpha-D-ribosyl)-5,6-dimethylbenzimidazole => alpha-Ribazole. N1-(5-Phospho-alpha-D-ribosyl)-5,6-dimethylbenzimidazole + H2O <=> alpha-Ribazole + Orthophosphate (R04594, EC 3.1.3.73). Catalysed by alpha-ribazole phosphatase: CLJU_c23980, cobC (CLJU_c35540).
8. Adenosine-GDP-cobinamide + alpha-Ribazole => Cobamide coenzyme. Cobamide coenzyme + GMP <=> Adenosine-GDP-cobinamide + alpha-Ribazole (R05223, EC 2.7.8.26). Catalysed by adenosylcobinamide-GDP ribazoletransferase: cobS (CLJU_c35530).

De novo pyrimidine biosynthesis, glutamine (+ PRPP) => UMP (module M00051, complete in this genome)
1. L-Glutamine => Carbamoyl phosphate. 2 ATP + L-Glutamine + HCO3- + H2O <=> 2 ADP + Orthophosphate + L-Glutamate + Carbamoyl phosphate (R00575, EC 6.3.5.5). Catalysed by carbamoyl-phosphate synthase large subunit: carB1 (CLJU_c04410), carB2 (CLJU_c25210); carbamoyl-phosphate synthase small subunit: carA1 (CLJU_c04400), carA2 (CLJU_c25220).
2. Carbamoyl phosphate => N-Carbamoyl-L-aspartate. Carbamoyl phosphate + L-Aspartate <=> Orthophosphate + N-Carbamoyl-L-aspartate (R01397, EC 2.1.3.2). Catalysed by aspartate carbamoyltransferase catalytic subunit: CLJU_c15290, pyrB (CLJU_c35730); aspartate carbamoyltransferase regulatory subunit: pyrI (CLJU_c35720).
3. N-Carbamoyl-L-aspartate => (S)-Dihydroorotate. (S)-Dihydroorotate + H2O <=> N-Carbamoyl-L-aspartate (R01993, EC 3.5.2.3). Catalysed by dihydroorotase: CLJU_c34790, CLJU_c37290.
4. (S)-Dihydroorotate => Orotate. (S)-Dihydroorotate + NAD+ <=> Orotate + H+ + NADH (R01869, EC 1.3.1.14). Catalysed by dihydroorotate dehydrogenase electron transfer subunit: pyrK (CLJU_c35700); dihydroorotate dehydrogenase (NAD+) catalytic subunit: pyrD (CLJU_c35690).
5. Orotate + 5-Phospho-alpha-D-ribose 1-diphosphate => Orotidine 5'-phosphate. Orotidine 5'-phosphate + Diphosphate <=> Orotate + 5-Phospho-alpha-D-ribose 1-diphosphate (R01870, EC 2.4.2.10). Catalysed by orotate phosphoribosyltransferase: pyrE (CLJU_c35680).
6. Orotidine 5'-phosphate => UMP. Orotidine 5'-phosphate <=> UMP + CO2 (R00965, EC 4.1.1.23). Catalysed by orotidine-5'-phosphate decarboxylase: pyrF (CLJU_c35710).

NAD biosynthesis, aspartate => quinolinate => NAD (module M00115, complete in this genome)
1. L-Aspartate => Iminoaspartate. L-Aspartate + Oxygen <=> Iminoaspartate + Hydrogen peroxide (R00481, EC 1.4.3.16). Catalysed by L-aspartate oxidase: nadB (CLJU_c24420).
2. Iminoaspartate => Quinolinate. Quinolinate + 2 H2O + Orthophosphate <=> Iminoaspartate + Glycerone phosphate (R04292, EC 2.5.1.72). Catalysed by quinolinate synthase: nadA (CLJU_c24430).
3. Quinolinate => Nicotinate D-ribonucleotide. Nicotinate D-ribonucleotide + Diphosphate + CO2 <=> Quinolinate + 5-Phospho-alpha-D-ribose 1-diphosphate (R03348, EC 2.4.2.19). Catalysed by nicotinate-nucleotide pyrophosphorylase (carboxylating): nadC (CLJU_c24410).
4. Nicotinate D-ribonucleotide => Deamino-NAD+. ATP + Nicotinate D-ribonucleotide <=> Diphosphate + Deamino-NAD+ (R03005, EC 2.7.7.18). Catalysed by nicotinate-nucleotide adenylyltransferase: nadD (CLJU_c07400).
5. Deamino-NAD+ => NAD+. ATP + Deamino-NAD+ + L-Glutamine + H2O <=> AMP + Diphosphate + NAD+ + L-Glutamate (R00257, EC 6.3.5.1). Catalysed by NAD+ synthase (glutamine-hydrolysing): nadE (CLJU_c06920).

Coenzyme A biosynthesis, pantothenate => CoA (module M00120, complete in this genome)
1. Pantothenate => D-4'-Phosphopantothenate. ATP + Pantothenate <=> ADP + D-4'-Phosphopantothenate (R03018, EC 2.7.1.33). Catalysed by type III pantothenate kinase: CLJU_c41520.
2. D-4'-Phosphopantothenate => (R)-4'-Phosphopantothenoyl-L-cysteine. CTP + D-4'-Phosphopantothenate + L-Cysteine <=> CMP + Diphosphate + (R)-4'-Phosphopantothenoyl-L-cysteine (R04231, EC 6.3.2.5). Catalysed by phosphopantothenoylcysteine decarboxylase / phosphopantothenate---cysteine ligase: coaBC (CLJU_c12540).
3. (R)-4'-Phosphopantothenoyl-L-cysteine => Pantetheine 4'-phosphate. (R)-4'-Phosphopantothenoyl-L-cysteine <=> Pantetheine 4'-phosphate + CO2 (R03269, EC 4.1.1.36). Catalysed by phosphopantothenoylcysteine decarboxylase / phosphopantothenate---cysteine ligase: coaBC.
4. Pantetheine 4'-phosphate => Dephospho-CoA. ATP + Pantetheine 4'-phosphate <=> Diphosphate + Dephospho-CoA (R03035, EC 2.7.7.3). Catalysed by pantetheine-phosphate adenylyltransferase: coaD (CLJU_c12720).
5. Dephospho-CoA => CoA. ATP + Dephospho-CoA <=> ADP + CoA (R00130, EC 2.7.1.24). Catalysed by dephospho-CoA kinase: coaE (CLJU_c33600).

C1-unit interconversion, prokaryotes (module M00140, complete in this genome)
1. Tetrahydrofolate => 5,10-Methylenetetrahydrofolate. 5,10-Methylenetetrahydrofolate + Glycine + H2O <=> Tetrahydrofolate + L-Serine (R00945, EC 2.1.2.1). Catalysed by glycine hydroxymethyltransferase: glyA (CLJU_c11500).
2. 5,10-Methylenetetrahydrofolate <=> 5,10-Methenyltetrahydrofolate. 5,10-Methylenetetrahydrofolate + NADP+ <=> 5,10-Methenyltetrahydrofolate + NADPH (R01220, EC 1.5.1.5). Catalysed by methylenetetrahydrofolate dehydrogenase (NADP+) / methenyltetrahydrofolate cyclohydrolase: folD (CLJU_c37630).
3. 5,10-Methenyltetrahydrofolate <=> 10-Formyltetrahydrofolate. 5,10-Methenyltetrahydrofolate + H2O <=> 10-Formyltetrahydrofolate + H+ (R01655, EC 3.5.4.9). Catalysed by methylenetetrahydrofolate dehydrogenase (NADP+) / methenyltetrahydrofolate cyclohydrolase: folD; methenyltetrahydrofolate cyclohydrolase: CLJU_c21440, fchA (CLJU_c37640).
4. 10-Formyltetrahydrofolate => Tetrahydrofolate. Tetrahydrofolate + Formate + ATP <=> ADP + Orthophosphate + 10-Formyltetrahydrofolate (R00943, EC 6.3.4.3). Catalysed by formate--tetrahydrofolate ligase: fhs (CLJU_c37650).

Riboflavin biosynthesis, plants and bacteria, GTP => riboflavin/FMN/FAD (module M00125, partly present)
1. GTP => 2,5-Diamino-6-(5-phospho-D-ribosylamino)pyrimidin-4(3H)-one. GTP + 4 H2O <=> Formate + 2,5-Diamino-6-(5-phospho-D-ribosylamino)pyrimidin-4(3H)-one + 2 Orthophosphate (R00425, EC 3.5.4.25). Catalysed by 3,4-dihydroxy 2-butanone 4-phosphate synthase / GTP cyclohydrolase II: ribAB (CLJU_c22070).
2. 2,5-Diamino-6-(5-phospho-D-ribosylamino)pyrimidin-4(3H)-one => 5-Amino-6-(5'-phosphoribosylamino)uracil. 2,5-Diamino-6-(5-phospho-D-ribosylamino)pyrimidin-4(3H)-one + H2O <=> 5-Amino-6-(5'-phosphoribosylamino)uracil + Ammonia (R03459, EC 3.5.4.26). Catalysed by diaminohydroxyphosphoribosylaminopyrimidine deaminase / 5-amino-6-(5-phosphoribosylamino)uracil reductase: ribD (CLJU_c22090).
3. 5-Amino-6-(5'-phosphoribosylamino)uracil => 5-Amino-6-(5'-phospho-D-ribitylamino)uracil. 5-Amino-6-(5'-phospho-D-ribitylamino)uracil + NADP+ <=> 5-Amino-6-(5'-phosphoribosylamino)uracil + NADPH + H+ (R03458, EC 1.1.1.193). Catalysed by diaminohydroxyphosphoribosylaminopyrimidine deaminase / 5-amino-6-(5-phosphoribosylamino)uracil reductase: ribD.
4. 5-Amino-6-(5'-phospho-D-ribitylamino)uracil => 5-Amino-6-(1-D-ribitylamino)uracil. Reaction R07280. No gene is listed for this step.
5. New starting compound: D-Ribulose 5-phosphate => L-3,4-Dihydroxybutan-2-one 4-phosphate. D-Ribulose 5-phosphate <=> L-3,4-Dihydroxybutan-2-one 4-phosphate + Formate (R07281, EC 4.1.99.12). Catalysed by 3,4-dihydroxy 2-butanone 4-phosphate synthase / GTP cyclohydrolase II: ribAB.
6. 5-Amino-6-(1-D-ribitylamino)uracil + L-3,4-Dihydroxybutan-2-one 4-phosphate => 6,7-Dimethyl-8-(D-ribityl)lumazine. 5-Amino-6-(1-D-ribitylamino)uracil + L-3,4-Dihydroxybutan-2-one 4-phosphate <=> 6,7-Dimethyl-8-(D-ribityl)lumazine + 2 H2O + Orthophosphate (R04457, EC 2.5.1.78). Catalysed by 6,7-dimethyl-8-ribityllumazine synthase: ribH (CLJU_c22060).
7. 6,7-Dimethyl-8-(D-ribityl)lumazine => Riboflavin. 2 6,7-Dimethyl-8-(D-ribityl)lumazine <=> Riboflavin + 5-Amino-6-(1-D-ribitylamino)uracil (R00066, EC 2.5.1.9). Catalysed by riboflavin synthase: ribE (CLJU_c22080).
8. Riboflavin => FMN. ATP + Riboflavin <=> ADP + FMN (R00549, EC 2.7.1.26). Catalysed by riboflavin kinase / FMN adenylyltransferase: ribF (CLJU_c13190).
9. FMN => FAD. ATP + FMN <=> Diphosphate + FAD (R00161, EC 2.7.7.2). Catalysed by riboflavin kinase / FMN adenylyltransferase: ribF.

Tetrahydrofolate biosynthesis, GTP => THF (module M00126, partly present)
1. GTP => Formamidopyrimidine nucleoside triphosphate. GTP + H2O <=> Formamidopyrimidine nucleoside triphosphate (R00428, EC 3.5.4.16). Catalysed by GTP cyclohydrolase IA: folE (CLJU_c06350).
2. Formamidopyrimidine nucleoside triphosphate => 2,5-Diaminopyrimidine nucleoside triphosphate. Formamidopyrimidine nucleoside triphosphate + H2O <=> 2,5-Diaminopyrimidine nucleoside triphosphate + Formate (R05046, EC 3.5.4.16). Catalysed by GTP cyclohydrolase IA: folE.
3. 2,5-Diaminopyrimidine nucleoside triphosphate <=> 2,5-Diamino-6-(5'-triphosphoryl-3',4'-trihydroxy-2'-oxopentyl)-amino-4-oxopyrimidine (R05048, EC 3.5.4.16). Catalysed by GTP cyclohydrolase IA: folE.
4. 2,5-Diamino-6-(5'-triphosphoryl-3',4'-trihydroxy-2'-oxopentyl)-amino-4-oxopyrimidine => 7,8-Dihydroneopterin 3'-triphosphate. 7,8-Dihydroneopterin 3'-triphosphate + H2O <=> 2,5-Diamino-6-(5'-triphosphoryl-3',4'-trihydroxy-2'-oxopentyl)-amino-4-oxopyrimidine (R04639, EC 3.5.4.16). Catalysed by GTP cyclohydrolase IA: folE.
5. 7,8-Dihydroneopterin 3'-triphosphate => Dihydroneopterin phosphate. 7,8-Dihydroneopterin 3'-triphosphate + H2O <=> Dihydroneopterin phosphate + Diphosphate (R04638, EC 3.6.1.67). Catalysed by dihydroneopterin triphosphate diphosphatase: CLJU_c24630.
6. Dihydroneopterin phosphate => 7,8-Dihydroneopterin. Reaction R04621. No gene is listed for this step.
7. 7,8-Dihydroneopterin => 6-(Hydroxymethyl)-7,8-dihydropterin. 7,8-Dihydroneopterin <=> Glycolaldehyde + 6-(Hydroxymethyl)-7,8-dihydropterin (R03504, EC 4.1.2.25). Catalysed by dihydroneopterin aldolase / 2-amino-4-hydroxy-6-hydroxymethyldihydropteridine diphosphokinase: CLJU_c06370.
8. 6-(Hydroxymethyl)-7,8-dihydropterin => 6-Hydroxymethyl-7,8-dihydropterin diphosphate. ATP + 6-(Hydroxymethyl)-7,8-dihydropterin <=> AMP + 6-Hydroxymethyl-7,8-dihydropterin diphosphate (R03503, EC 2.7.6.3). Catalysed by dihydroneopterin aldolase / 2-amino-4-hydroxy-6-hydroxymethyldihydropteridine diphosphokinase: CLJU_c06370.
9. From the product of step 7: 6-(Hydroxymethyl)-7,8-dihydropterin => Dihydropteroate. 6-(Hydroxymethyl)-7,8-dihydropterin + 4-Aminobenzoate <=> Dihydropteroate + H2O (R03066, EC 2.5.1.15). Catalysed by dihydropteroate synthase: folP (CLJU_c06340).
10. From the product of step 8: 6-Hydroxymethyl-7,8-dihydropterin diphosphate => Dihydropteroate. 6-Hydroxymethyl-7,8-dihydropterin diphosphate + 4-Aminobenzoate <=> Diphosphate + Dihydropteroate (R03067, EC 2.5.1.15). Catalysed by dihydropteroate synthase: folP.
11. Dihydropteroate => Dihydrofolate. ATP + Dihydropteroate + L-Glutamate <=> ADP + Orthophosphate + Dihydrofolate (R02237, EC 6.3.2.12, 6.3.2.17). Catalysed by dihydrofolate synthase / folylpolyglutamate synthase: folC (CLJU_c34680).
12. Dihydrofolate <=> Tetrahydrofolate. Tetrahydrofolate + NAD+ <=> Dihydrofolate + NADH + H+ (R00936, EC 1.5.1.3). Catalysed by dihydrofolate reductase: dfrD (CLJU_c24490). Alternatively: Tetrahydrofolate + NADP+ <=> Dihydrofolate + NADPH + H+ (R00939, EC 1.5.1.3). Catalysed by dihydrofolate reductase: dfrD.

Heme biosynthesis, plants and bacteria, glutamate => heme (module M00121, partly present)
1. L-Glutamate => L-Glutamyl-tRNA(Glu). tRNA(Glu) + L-Glutamate + ATP <=> L-Glutamyl-tRNA(Glu) + Diphosphate + AMP (R05578, EC 6.1.1.17). Catalysed by glutamyl-tRNA synthetase: gluS (CLJU_c13390).
2. L-Glutamyl-tRNA(Glu) => (S)-4-Amino-5-oxopentanoate. L-Glutamyl-tRNA(Glu) + NADPH + H+ <=> (S)-4-Amino-5-oxopentanoate + tRNA(Glu) + NADP+ (R04109, EC 1.2.1.70). Catalysed by glutamyl-tRNA reductase: hemA (CLJU_c04480).
3. (S)-4-Amino-5-oxopentanoate => 5-Aminolevulinate. 5-Aminolevulinate <=> (S)-4-Amino-5-oxopentanoate (R02272, EC 5.4.3.8). Catalysed by glutamate-1-semialdehyde 2,1-aminomutase: hemL (CLJU_c04490).
4. 5-Aminolevulinate => Porphobilinogen. 2 5-Aminolevulinate <=> Porphobilinogen + 2 H2O (R00036, EC 4.2.1.24). Catalysed by porphobilinogen synthase: hemB (CLJU_c31960).
5. Porphobilinogen => Hydroxymethylbilane. 4 Porphobilinogen + H2O <=> Hydroxymethylbilane + 4 Ammonia (R00084, EC 2.5.1.61). Catalysed by hydroxymethylbilane synthase: hemC (CLJU_c31980).
6. Hydroxymethylbilane => Uroporphyrinogen III. Hydroxymethylbilane <=> Uroporphyrinogen III + H2O (R03165, EC 4.2.1.75). Catalysed by uroporphyrinogen III methyltransferase / synthase: hemD.
7. Uroporphyrinogen III => Coproporphyrinogen III. Uroporphyrinogen III <=> Coproporphyrinogen III + 4 CO2 (R03197, EC 4.1.1.37). Catalysed by uroporphyrinogen decarboxylase: hemE (CLJU_c19100), CLJU_c21070, CLJU_c21110.
8. Coproporphyrinogen III => Protoporphyrinogen IX. Reaction R03220 or R06895. No gene is listed for this step.
9. Protoporphyrinogen IX => Protoporphyrin. Reaction R03222 or R09489 or R12605. No gene is listed for this step.
10. Protoporphyrin => Heme. Reaction R00310. No gene is listed for this step.

Cobalamin biosynthesis, aerobic, uroporphyrinogen III => precorrin 2 => cobyrinate a,c-diamide (module M00925, partly present)
1. Uroporphyrinogen III => Precorrin 2. Reaction R03194 (hemD), as in step 1 of module M00924.
2. Precorrin 2 => Precorrin 3A. S-Adenosyl-L-methionine + Precorrin 2 <=> S-Adenosyl-L-homocysteine + Precorrin 3A + H+ (R03948, EC 2.1.1.130). Catalysed by precorrin-2/cobalt-factor-2 C20-methyltransferase: cbiL.
3. Precorrin 3A => Precorrin 3B. Reaction R05217. No gene is listed for this step.
4. Precorrin 3B => Precorrin 4. S-Adenosyl-L-methionine + Precorrin 3B <=> S-Adenosyl-L-homocysteine + Precorrin 4 (R05180, EC 2.1.1.131). Catalysed by precorrin-3B C17-methyltransferase / cobalt-factor III methyltransferase: cbiH.
5. Precorrin 4 => Precorrin 5. S-Adenosyl-L-methionine + Precorrin 4 <=> S-Adenosyl-L-homocysteine + Precorrin 5 (R05181, EC 2.1.1.133). Catalysed by precorrin-4/cobalt-precorrin-4 C11-methyltransferase: cbiF.
6. Precorrin 5 => Precorrin 6X. Reaction R05219. No gene is listed for this step.
7. Precorrin 6X => Precorrin 6Y. Precorrin 6Y + NADP+ <=> Precorrin 6X + NADPH + H+ (R05150, EC 1.3.1.54). Catalysed by precorrin-6A/cobalt-precorrin-6A reductase: cbiJ.
8. Precorrin 6Y => Precorrin 8X. Reaction R05149. No gene is listed for this step.
9. Precorrin 8X <=> Hydrogenobyrinate (R05177, EC 5.4.99.61). Catalysed by precorrin-8X/cobalt-precorrin-8 methylmutase: cbiC.
10. Hydrogenobyrinate => Hydrogenobyrinate a,c diamide. Hydrogenobyrinate + 2 L-Glutamine + 2 ATP + 2 H2O <=> Hydrogenobyrinate a,c diamide + 2 Orthophosphate + 2 L-Glutamate + 2 ADP (R05224, EC 6.3.5.9). Catalysed by cobyrinic acid a,c-diamide synthase: cbiA.
11. Hydrogenobyrinate a,c diamide => Cob(II)yrinate a,c diamide. Reaction R05227. No gene is listed for this step.

Pimeloyl-ACP biosynthesis, BioC-BioH pathway, malonyl-ACP => pimeloyl-ACP (module M00572, partly present)
1. Malonyl-[acyl-carrier protein] => Malonyl-[acp] methyl ester. Reaction R09543. No gene is listed for this step.
2. Malonyl-[acp] methyl ester => 3-Ketoglutaryl-[acp] methyl ester. Malonyl-[acp] methyl ester + Malonyl-[acyl-carrier protein] <=> 3-Ketoglutaryl-[acp] methyl ester + CO2 + Acyl-carrier protein (R10115, EC 2.3.1.179). Catalysed by 3-oxoacyl-[acyl-carrier-protein] synthase II: fabF (CLJU_c42150).
3. 3-Ketoglutaryl-[acp] methyl ester => 3-Hydroxyglutaryl-[acp] methyl ester. 3-Ketoglutaryl-[acp] methyl ester + NADPH + H+ <=> 3-Hydroxyglutaryl-[acp] methyl ester + NADP+ (R10116, EC 1.1.1.100). Catalysed by 3-oxoacyl-[acyl-carrier protein] reductase: CLJU_c29220, fabG1 (CLJU_c34940), fabG2 (CLJU_c42160).
4. 3-Hydroxyglutaryl-[acp] methyl ester => Enoylglutaryl-[acp] methyl ester. 3-Hydroxyglutaryl-[acp] methyl ester <=> Enoylglutaryl-[acp] methyl ester + H2O (R10117, EC 4.2.1.59). Catalysed by 3-hydroxyacyl-[acyl-carrier-protein] dehydratase: fabZ (CLJU_c42130).
5. Enoylglutaryl-[acp] methyl ester => Glutaryl-[acp] methyl ester. Reaction R10118. No gene is listed for this step.
6. Glutaryl-[acp] methyl ester => 3-Ketopimeloyl-[acp] methyl ester. Glutaryl-[acp] methyl ester + Malonyl-[acyl-carrier protein] <=> 3-Ketopimeloyl-[acp] methyl ester + CO2 + Acyl-carrier protein (R10119, EC 2.3.1.179). Catalysed by 3-oxoacyl-[acyl-carrier-protein] synthase II: fabF.
7. 3-Ketopimeloyl-[acp] methyl ester => 3-Hydroxypimeloyl-[acp] methyl ester. 3-Ketopimeloyl-[acp] methyl ester + NADPH + H+ <=> 3-Hydroxypimeloyl-[acp] methyl ester + NADP+ (R10120, EC 1.1.1.100). Catalysed by 3-oxoacyl-[acyl-carrier protein] reductase: CLJU_c29220, fabG1, fabG2.
8. 3-Hydroxypimeloyl-[acp] methyl ester => Enoylpimeloyl-[acp] methyl ester. 3-Hydroxypimeloyl-[acp] methyl ester <=> Enoylpimeloyl-[acp] methyl ester + H2O (R10121, EC 4.2.1.59). Catalysed by 3-hydroxyacyl-[acyl-carrier-protein] dehydratase: fabZ.
9. Enoylpimeloyl-[acp] methyl ester => Pimeloyl-[acyl-carrier protein] methyl ester. Reaction R10122. No gene is listed for this step.
10. Pimeloyl-[acyl-carrier protein] methyl ester => Pimeloyl-[acyl-carrier protein]. Reaction R09725. No gene is listed for this step.

Molybdenum cofactor biosynthesis, GTP => molybdenum cofactor (module M00880, partly present)
1. GTP => (8S)-3',8-Cyclo-7,8-dihydroguanosine 5'-triphosphate. GTP + S-Adenosyl-L-methionine + Reduced acceptor <=> (8S)-3',8-Cyclo-7,8-dihydroguanosine 5'-triphosphate + 5'-Deoxyadenosine + L-Methionine + Acceptor (R09394, EC 4.1.99.22). Catalysed by GTP 3',8-cyclase: CLJU_c33380.
2. (8S)-3',8-Cyclo-7,8-dihydroguanosine 5'-triphosphate => Precursor Z. (8S)-3',8-Cyclo-7,8-dihydroguanosine 5'-triphosphate + H2O <=> Precursor Z + Diphosphate (R11372, EC 4.6.1.17). Catalysed by cyclic pyranopterin monophosphate synthase: CLJU_c25050.
3. Precursor Z => Molybdopterin. Reaction R09395. No gene is listed for this step.
4. Molybdopterin => Adenylated molybdopterin. ATP + Molybdopterin <=> Diphosphate + Adenylated molybdopterin (R09726, EC 2.7.7.75). Catalysed by molybdopterin adenylyltransferase: CLJU_c25060.
5. Adenylated molybdopterin => Molybdoenzyme molybdenum cofactor. Adenylated molybdopterin + Molybdate <=> Molybdoenzyme molybdenum cofactor + AMP + H2O (R09735, EC 2.10.1.1). Catalysed by molybdopterin molybdotransferase: moeA (CLJU_c07000), CLJU_c17110, CLJU_c20170, CLJU_c20180.

Adenine ribonucleotide biosynthesis, IMP => ADP,ATP (module M00049, partly present)
1. IMP => N6-(1,2-Dicarboxyethyl)-AMP. GTP + IMP + L-Aspartate <=> GDP + Orthophosphate + N6-(1,2-Dicarboxyethyl)-AMP (R01135, EC 6.3.4.4). Catalysed by adenylosuccinate synthase: purA (CLJU_c42350).
2. N6-(1,2-Dicarboxyethyl)-AMP => AMP. N6-(1,2-Dicarboxyethyl)-AMP <=> Fumarate + AMP (R01083, EC 4.3.2.2). Catalysed by adenylosuccinate lyase: purB (CLJU_c13370).
3. AMP => ADP. ATP + AMP <=> 2 ADP (R00127, EC 2.7.4.3). Catalysed by adenylate kinase: adk (CLJU_c40830).
4. ADP => ATP. Reaction R00331. No gene is listed for this step.

Pyrimidine ribonucleotide biosynthesis, UMP => UDP/UTP,CDP/CTP (module M00052, partly present)
1. UMP <=> UDP. ATP + UMP <=> ADP + UDP (R00158, EC 2.7.4.22). Catalysed by uridylate kinase: pyrH (CLJU_c13040).
2. UDP <=> UTP. Reaction R00156. No gene is listed for this step.
3. UTP => CTP. ATP + UTP + Ammonia <=> ADP + Orthophosphate + CTP (R00571, EC 6.3.4.2). Catalysed by CTP synthase: pyrG (CLJU_c02200). Alternatively: ATP + UTP + L-Glutamine + H2O <=> ADP + Orthophosphate + CTP + L-Glutamate (R00573, EC 6.3.4.2). Catalysed by CTP synthase: pyrG.
4. CTP <=> CDP. Reaction R00570. No gene is listed for this step.

Thiamine biosynthesis, archaea, AIR (+ NAD+) => TMP/TPP (module M00896, partly present)
1. Glycine + NAD+ => ADP-5-ethyl-4-methylthiazole-2-carboxylate. NAD+ + Glycine + Hydrogen sulfide <=> Nicotinamide + ADP-5-ethyl-4-methylthiazole-2-carboxylate + 3 H2O (R12026, EC 2.4.2.59). Catalysed by sulfide-dependent adenosine diphosphate thiazole synthase: CLJU_c30580.
2. ADP-5-ethyl-4-methylthiazole-2-carboxylate => 2-(2-Carboxy-4-methylthiazol-5-yl)ethyl phosphate. Reaction R10711. No gene is listed for this step.
3. New starting compound: Aminoimidazole ribotide => 4-Amino-2-methyl-5-(phosphooxymethyl)pyrimidine. Reaction R03472. No gene is listed for this step.
4. 4-Amino-2-methyl-5-(phosphooxymethyl)pyrimidine => 4-Amino-5-hydroxymethyl-2-methylpyrimidine diphosphate. ATP + 4-Amino-2-methyl-5-(phosphooxymethyl)pyrimidine <=> ADP + 4-Amino-5-hydroxymethyl-2-methylpyrimidine diphosphate (R04509, EC 2.7.4.7). Catalysed by hydroxymethylpyrimidine/phosphomethylpyrimidine kinase: thiD (CLJU_c33040).
5. 4-Amino-5-hydroxymethyl-2-methylpyrimidine diphosphate + 2-(2-Carboxy-4-methylthiazol-5-yl)ethyl phosphate => Thiamin monophosphate. 4-Amino-5-hydroxymethyl-2-methylpyrimidine diphosphate + 2-(2-Carboxy-4-methylthiazol-5-yl)ethyl phosphate <=> Thiamin monophosphate + Diphosphate + CO2 (R10712, EC 2.5.1.3). Catalysed by thiamine-phosphate pyrophosphorylase: thiE1 (CLJU_c13440), thiE2 (CLJU_c33060).
6. Thiamin monophosphate => Thiamin diphosphate. Reaction R00617. No gene is listed for this step.

Lipoic acid biosynthesis, plants and bacteria, octanoyl-ACP => dihydrolipoyl-E2/H (module M00881, partly present)
1. Octanoyl-[acp] => [Lipoyl-carrier protein E2]-N6-octanoyl-L-lysine. Reaction R12427. No gene is listed for this step.
2. [Lipoyl-carrier protein E2]-N6-octanoyl-L-lysine => Enzyme N6-(dihydrolipoyl)lysine. [Lipoyl-carrier protein E2]-N6-octanoyl-L-lysine + [Fe-S] cluster scaffold protein carrying a [4Fe-4S]2+ cluster + 2 S-Adenosyl-L-methionine + 2 Reduced [2Fe-2S] ferredoxin + 8 H+ <=> Enzyme N6-(dihydrolipoyl)lysine + [Fe-S] cluster scaffold protein + 2 Hydrogen sulfide + 4 Fe2+ + 2 L-Methionine + 2 5'-Deoxyadenosine + 2 Oxidized [2Fe-2S] ferredoxin (R12423, EC 2.8.1.8). Catalysed by lipoyl synthase: lipA (CLJU_c33210).
3. From the substrate of step 1: Octanoyl-[acp] => [Glycine cleavage system H]-N6-octanoyl-L-lysine. Reaction R12428. No gene is listed for this step.
4. [Glycine cleavage system H]-N6-octanoyl-L-lysine => Dihydrolipoylprotein. [Glycine cleavage system H]-N6-octanoyl-L-lysine + [Fe-S] cluster scaffold protein carrying a [4Fe-4S]2+ cluster + 2 S-Adenosyl-L-methionine + 2 Reduced [2Fe-2S] ferredoxin + 8 H+ <=> Dihydrolipoylprotein + [Fe-S] cluster scaffold protein + 2 Hydrogen sulfide + 4 Fe2+ + 2 L-Methionine + 2 5'-Deoxyadenosine + 2 Oxidized [2Fe-2S] ferredoxin (R12424, EC 2.8.1.8). Catalysed by lipoyl synthase: lipA.

Further reactions
  Adenylyl-[sulfur-carrier protein] => Thiocarboxy-[sulfur-carrier protein]. [Enzyme]-S-sulfanylcysteine + Adenylyl-[sulfur-carrier protein] + Reduced acceptor <=> AMP + Thiocarboxy-[sulfur-carrier protein] + [Enzyme]-cysteine + Acceptor (R07461, EC 2.8.1.4). Catalysed by tRNA uracil 4-sulfurtransferase: thiI (CLJU_c28350).
  1,4-Dihydroxy-2-naphthoate + all-trans-Polyprenyl diphosphate => Demethylmenaquinol. all-trans-Polyprenyl diphosphate + 1,4-Dihydroxy-2-naphthoate <=> Demethylmenaquinol + Diphosphate + CO2 (R10757, EC 2.5.1.74). Catalysed by 1,4-dihydroxy-2-naphthoate polyprenyltransferase: CLJU_c40280.
  Demethylmenaquinol => Menaquinol. Demethylmenaquinol + S-Adenosyl-L-methionine <=> Menaquinol + S-Adenosyl-L-homocysteine (R09736, EC 2.1.1.163). Catalysed by demethylmenaquinone methyltransferase / 2-methoxy-6-polyprenyl-1,4-benzoquinol methylase: ubiE (CLJU_c40300).
  2-Methoxy-6-all-trans-polyprenyl-1,4-benzoquinol => 5-Methoxy-2-methyl-3-(all-trans-polyprenyl)benzene-1,4-diol. S-Adenosyl-L-methionine + 2-Methoxy-6-all-trans-polyprenyl-1,4-benzoquinol <=> S-Adenosyl-L-homocysteine + 5-Methoxy-2-methyl-3-(all-trans-polyprenyl)benzene-1,4-diol (R09737, EC 2.1.1.201). Catalysed by demethylmenaquinone methyltransferase / 2-methoxy-6-polyprenyl-1,4-benzoquinol methylase: ubiE.
  D-Fructose 6-phosphate => D-Mannose 6-phosphate. D-Mannose 6-phosphate <=> D-Fructose 6-phosphate (R00772, EC 5.3.1.8). Catalysed by mannose-6-phosphate isomerase: CLJU_c39450.
  D-Mannose 1-phosphate => GDP-mannose. GTP + D-Mannose 1-phosphate <=> Diphosphate + GDP-mannose (R00885, EC 2.7.7.13). Catalysed by mannose-1-phosphate guanylyltransferase: CLJU_c26540.
  D-Glucose 1-phosphate => UDP-glucose. UTP + D-Glucose 1-phosphate <=> Diphosphate + UDP-glucose (R00289, EC 2.7.7.9). Catalysed by UTP--glucose-1-phosphate uridylyltransferase: galU1 (CLJU_c04510), galU2 (CLJU_c34190).
  Pyridoxine phosphate => Pyridoxal phosphate. Pyridoxine phosphate + Oxygen <=> Hydrogen peroxide + Pyridoxal phosphate (R00278, EC 1.4.3.5). Catalysed by pyridoxamine 5'-phosphate oxidase: CLJU_c32260.
  2-Dehydropantoate => (R)-Pantoate. (R)-Pantoate + NADP+ <=> 2-Dehydropantoate + NADPH + H+ (R02472, EC 1.1.1.169). Catalysed by 2-dehydropantoate 2-reductase: CLJU_c08720, panE (CLJU_c17690), CLJU_c20360.
  Thiamine => Thiamin diphosphate. ATP + Thiamine <=> AMP + Thiamin diphosphate (R00619, EC 2.7.6.2). Catalysed by thiamine pyrophosphokinase: CLJU_c12650.
  Dethiobiotin => Biotin. Dethiobiotin + Sulfur donor + 2 S-Adenosyl-L-methionine + 2 e- + 2 H+ <=> Biotin + 2 L-Methionine + 2 5'-Deoxyadenosine (R01078, EC 2.8.1.6). Catalysed by biotin synthase: CLJU_c22770, CLJU_c38330.
  (2R)-O-Phospho-3-sulfolactate => (2R)-3-Sulfolactate. (2R)-O-Phospho-3-sulfolactate + H2O <=> (2R)-3-Sulfolactate + Orthophosphate (R05789, EC 3.1.3.71). Catalysed by 2-phosphosulfolactate phosphatase: comB (CLJU_c41880).
  (2R)-3-Sulfolactate => 3-Sulfopyruvate. (2R)-3-Sulfolactate + NAD+ <=> 3-Sulfopyruvate + NADH + H+ (R07136, EC 1.1.1.337). Catalysed by L-2-hydroxycarboxylate dehydrogenase (NAD+): mdh (CLJU_c05920).
  L-Valine <=> 3-Methyl-2-oxobutanoic acid. L-Valine + 2-Oxoglutarate <=> 3-Methyl-2-oxobutanoic acid + L-Glutamate (R01214, EC 2.6.1.42). Catalysed by branched-chain amino acid aminotransferase: CLJU_c08740, ilvE1 (CLJU_c09370).
  D-Ribose 5-phosphate + D-Glyceraldehyde 3-phosphate + L-Glutamine => Pyridoxal phosphate. D-Ribose 5-phosphate + D-Glyceraldehyde 3-phosphate + L-Glutamine <=> Pyridoxal phosphate + L-Glutamate + 3 H2O + Orthophosphate (R10089, EC 4.3.3.6). Catalysed by pyridoxal 5'-phosphate synthase pdxS subunit: pdxS (CLJU_c39580); pyridoxal 5'-phosphate synthase pdxT subunit: pdxT (CLJU_c39590).
  Chorismate => 4-Amino-4-deoxychorismate. Chorismate + L-Glutamine <=> 4-Amino-4-deoxychorismate + L-Glutamate (R01716, EC 2.6.1.85). Catalysed by para-aminobenzoate synthetase component II: CLJU_c36020; para-aminobenzoate synthetase component I: CLJU_c36010.
  4-Amino-4-deoxychorismate => 4-Aminobenzoate. 4-Amino-4-deoxychorismate <=> 4-Aminobenzoate + Pyruvate (R05553, EC 4.1.3.38). Catalysed by 4-amino-4-deoxychorismate lyase: CLJU_c36000.
  GTP => 7,8-Dihydroneopterin 3'-triphosphate. GTP + H2O <=> 7,8-Dihydroneopterin 3'-triphosphate + Formate (R00424, EC 3.5.4.16). Catalysed by GTP cyclohydrolase IA: folE.
  7,8-Dihydroneopterin 3'-triphosphate => 6-Pyruvoyltetrahydropterin. 7,8-Dihydroneopterin 3'-triphosphate <=> 6-Pyruvoyltetrahydropterin + Triphosphate (R04286, EC 4.2.3.12). Catalysed by 6-pyruvoyltetrahydropterin/6-carboxytetrahydropterin synthase: CLJU_c04020.
  4-Methyl-5-(2-phosphooxyethyl)thiazole + 4-Amino-5-hydroxymethyl-2-methylpyrimidine diphosphate => Thiamin monophosphate. 4-Amino-5-hydroxymethyl-2-methylpyrimidine diphosphate + 4-Methyl-5-(2-phosphooxyethyl)thiazole <=> Diphosphate + Thiamin monophosphate (R03223, EC 2.5.1.3). Catalysed by thiamine-phosphate pyrophosphorylase: thiE1, thiE2.
  NAD+ => NADP+. ATP + NAD+ <=> ADP + NADP+ (R00104, EC 2.7.1.23). Catalysed by NAD+ kinase: ppnK (CLJU_c11180).
  6-Hydroxymethyl-7,8-dihydropterin diphosphate => N-[(7,8-Dihydropterin-6-yl)methyl]-4-(beta-D-ribofuranosyl)aniline 5'-phosphate. 6-Hydroxymethyl-7,8-dihydropterin diphosphate + 4-(beta-D-Ribofuranosyl)aniline 5'-phosphate <=> N-[(7,8-Dihydropterin-6-yl)methyl]-4-(beta-D-ribofuranosyl)aniline 5'-phosphate + Diphosphate (R10339, EC 2.5.1.105). Catalysed by 7,8-dihydropterin-6-yl-methyl-4-(beta-D-ribofuranosyl)aminobenzene 5'-phosphate synthase: CLJU_c34950.
  Dihydrofolate <=> Folate. Dihydrofolate + NAD+ <=> Folate + NADH + H+ (R02235, EC 1.5.1.3). Catalysed by dihydrofolate reductase: dfrD.
  Folate => Tetrahydrofolate. Tetrahydrofolate + 2 NAD+ <=> Folate + 2 NADH + 2 H+ (R00937, EC 1.5.1.3). Catalysed by dihydrofolate reductase: dfrD.
  Tetrahydrofolate <=> THF-L-glutamate. ATP + Tetrahydrofolate + L-Glutamate <=> ADP + Orthophosphate + THF-L-glutamate (R00942, EC 6.3.2.17). Catalysed by dihydrofolate synthase / folylpolyglutamate synthase: folC.
  Folate => Tetrahydrofolate. Tetrahydrofolate + 2 NADP+ <=> Folate + 2 NADPH + 2 H+ (R00940, EC 1.5.1.3). Catalysed by dihydrofolate reductase: dfrD.
  Dihydrofolate <=> Folate. Dihydrofolate + NADP+ <=> Folate + NADPH + H+ (R02236, EC 1.5.1.3). Catalysed by dihydrofolate reductase: dfrD.
  Thiamine => 5-(2-Hydroxyethyl)-4-methylthiazole + 4-Amino-5-hydroxymethyl-2-methylpyrimidine. Thiamine + H2O <=> 4-Amino-5-hydroxymethyl-2-methylpyrimidine + 5-(2-Hydroxyethyl)-4-methylthiazole + H+ (R02133, EC 3.5.99.2). Catalysed by thiaminase (transcriptional activator TenA): CLJU_c25410.
  4-Amino-5-hydroxymethyl-2-methylpyrimidine => 4-Amino-2-methyl-5-(phosphooxymethyl)pyrimidine. ATP + 4-Amino-5-hydroxymethyl-2-methylpyrimidine <=> ADP + 4-Amino-2-methyl-5-(phosphooxymethyl)pyrimidine (R03471, EC 2.7.1.49). Catalysed by hydroxymethylpyrimidine/phosphomethylpyrimidine kinase: thiD.
  5-(2-Hydroxyethyl)-4-methylthiazole => 4-Methyl-5-(2-phosphooxyethyl)thiazole. ATP + 5-(2-Hydroxyethyl)-4-methylthiazole <=> ADP + 4-Methyl-5-(2-phosphooxyethyl)thiazole (R04448, EC 2.7.1.50). Catalysed by hydroxyethylthiazole kinase: thiM (CLJU_c33050), CLJU_c35060.
  Enzyme N6-(dihydrolipoyl)lysine <=> Enzyme N6-(lipoyl)lysine. Enzyme N6-(dihydrolipoyl)lysine + NAD+ <=> Enzyme N6-(lipoyl)lysine + NADH + H+ (R07618, EC 1.8.1.4). Catalysed by dihydrolipoyl dehydrogenase: CLJU_c37600.
  L-Methionine => S-Adenosyl-L-methionine. Orthophosphate + Diphosphate + S-Adenosyl-L-methionine <=> ATP + L-Methionine + H2O (R00177, EC 2.5.1.6). Catalysed by S-adenosylmethionine synthetase: metK1 (CLJU_c02580), metK2 (CLJU_c23550).
  Nicotinamide => Nicotinate. Nicotinamide + H2O <=> Nicotinate + Ammonia (R01268, EC 3.5.1.19). Catalysed by nicotinamidase/pyrazinamidase: CLJU_c23150.
  Nicotinate => Nicotinate D-ribonucleotide. Nicotinate D-ribonucleotide + Diphosphate + ADP + Orthophosphate <=> Nicotinate + 5-Phospho-alpha-D-ribose 1-diphosphate + ATP + H2O + H+ (R01724, EC 6.3.4.21). Catalysed by nicotinate phosphoribosyltransferase: CLJU_c13430.
  Cob(I)alamin => Cobamide coenzyme. ATP + Cob(I)alamin <=> Triphosphate + Cobamide coenzyme (R01492, EC 2.5.1.17). Catalysed by cob(I)alamin adenosyltransferase: cobO.
  L-Cysteine => [Enzyme]-S-sulfanylcysteine. [Enzyme]-cysteine + L-Cysteine <=> [Enzyme]-S-sulfanylcysteine + L-Alanine (R07460, EC 2.8.1.7). Catalysed by cysteine desulfurase: CLJU_c12110, nifS1 (CLJU_c14540), nifS2 (CLJU_c23390), nifS3 (CLJU_c28360).
  Octanoic acid => [Lipoyl-carrier protein E2]-N6-octanoyl-L-lysine. ATP + Octanoic acid + Lipoyl-carrier protein E2 <=> [Lipoyl-carrier protein E2]-N6-octanoyl-L-lysine + AMP + Diphosphate (R12429, EC 6.3.1.20). Catalysed by lipoate---protein ligase: CLJU_c09210, lplA (CLJU_c33220).
  7,8-Dihydrobiopterin => Tetrahydrobiopterin. Tetrahydrobiopterin + NADP+ <=> 7,8-Dihydrobiopterin + NADPH + H+ (R11765, EC 1.5.1.3). Catalysed by dihydrofolate reductase: dfrD.
  THF-polyglutamate <=> THF-polyglutamate. ATP + THF-polyglutamate(n) + L-Glutamate <=> ADP + Orthophosphate + THF-polyglutamate(n+1) (R04241, EC 6.3.2.17). Catalysed by dihydrofolate synthase / folylpolyglutamate synthase: folC.

Modules complete in this genome
  De novo pyrimidine biosynthesis, glutamine (+ PRPP) => UMP (M00051)
  C1-unit interconversion, prokaryotes (M00140)
  NAD biosynthesis, aspartate => quinolinate => NAD (M00115)
  Coenzyme A biosynthesis, pantothenate => CoA (M00120)
  Cobalamin biosynthesis, cobyrinate a,c-diamide => cobalamin (M00122)
  Pyridoxal phosphate biosynthesis, R5P + glyceraldehyde-3P + glutamine => pyridoxal-P (M00916)
  Cobalamin biosynthesis, anaerobic, uroporphyrinogen III => sirohydrochlorin => cobyrinate a,c-diamide (M00924)
